Pathway: Cell cycle - Caulobacter - Wolbachia endosymbiont of Folsomia candida
KEGG pathway weo04112
Organism: Wolbachia endosymbiont of Folsomia candida (Prokaryotes > Bacteria > Alphaproteobacteria > Wolbachia)
The steps and any description are KEGG's general ones. This genome's genes are matched to them by orthology.
Class: Cellular Processes > Cell growth and death

Interactions and regulation (reference wiring, genes placed by orthology):
- Key: -> activation, -| inhibition, => induced expression, =| repressed expression, --- binding, -+- dissociation, ..> indirect effect, -/- lost interaction, ... state change.
- ASM33_02370 [pleC] -> ASM33_00105 [pleD] (phosphorylation)
- ASM33_02340 [dnaA] => ASM33_04755 [dnaB]

Genes:
- ASM33_02995: endopeptidase La [K01338; EC 3.4.21.53]
- clpP (ASM33_03005): ATP-dependent Clp endopeptidase proteolytic subunit ClpP [K01358; EC 3.4.21.92]
- ASM33_02340: chromosomal replication initiator protein DnaA [K02313]
- ASM33_04755: replicative DNA helicase [K02314; EC 5.6.2.3]
- ASM33_00105: PleD family two-component system response regulator [K02488; EC 2.7.7.65]
- murG (ASM33_01480): undecaprenyldiphospho-muramoylpentapeptide beta-N-acetylglucosaminyltransferase [K02563; EC 2.4.1.227]
- ASM33_04250: cell division protein FtsZ [K03531]
- clpX (ASM33_03000): ATP-dependent Clp protease ATP-binding subunit ClpX [K03544]
- ASM33_02625: cell division protein FtsW [K03588; EC 2.4.99.28]
- ASM33_01380: cell division protein FtsQ [K03589]
- ftsA (ASM33_06175): cell division protein FtsA [K03590]
- ASM33_02370: sensor histidine kinase [K07716; EC 2.7.13.3]
- rseP (ASM33_01835): RIP metalloprotease RseP [K11749; EC 3.4.24.-]
